Pathway: Biosynthesis of secondary metabolites - Corynebacterium poyangense (part 1 of 2)
KEGG pathway cpoy01110
Organism: Corynebacterium poyangense (Prokaryotes > Bacteria > Actinomycetota > Corynebacterium)
Genes are placed on KEGG's reference pathway by orthology. The organism may not use every step.
Class: Pathway map

Valine/isoleucine biosynthesis, pyruvate => valine / 2-oxobutanoate => isoleucine (module M00019, complete in this genome):
1) Pyruvate <=> (S)-2-Acetolactate. (S)-2-Acetolactate + CO2 <=> 2 Pyruvate (R00226, EC 2.2.1.6). Catalysed by acetolactate synthase I/II/III large subunit: GP475_05150, GP475_08550, GP475_11195; acetolactate synthase I/III small subunit: ilvN (GP475_05155).
2) (S)-2-Acetolactate <=> 3-Hydroxy-3-methyl-2-oxobutanoic acid (R05071, EC 1.1.1.86). Catalysed by ketol-acid reductoisomerase: ilvC (GP475_05160).
3) 3-Hydroxy-3-methyl-2-oxobutanoic acid <=> (R)-2,3-Dihydroxy-3-methylbutanoate. (R)-2,3-Dihydroxy-3-methylbutanoate + NADP+ <=> 3-Hydroxy-3-methyl-2-oxobutanoic acid + NADPH + H+ (R04440, EC 1.1.1.86). Catalysed by ketol-acid reductoisomerase: ilvC.
Alternative to steps 2-3: (S)-2-Acetolactate => (R)-2,3-Dihydroxy-3-methylbutanoate. (R)-2,3-Dihydroxy-3-methylbutanoate + NADP+ <=> (S)-2-Acetolactate + NADPH + H+ (R04439, EC 1.1.1.86). Catalysed by ketol-acid reductoisomerase: ilvC.
4) (R)-2,3-Dihydroxy-3-methylbutanoate <=> 3-Methyl-2-oxobutanoic acid. (R)-2,3-Dihydroxy-3-methylbutanoate <=> 3-Methyl-2-oxobutanoic acid + H2O (R04441, EC 4.2.1.9). Catalysed by dihydroxy-acid dehydratase: ilvD (GP475_05135).
5) 3-Methyl-2-oxobutanoic acid <=> L-Valine. L-Valine + 2-Oxoglutarate <=> 3-Methyl-2-oxobutanoic acid + L-Glutamate (R01214, EC 2.6.1.42). Catalysed by branched-chain amino acid aminotransferase: GP475_08010.
6) New starting compound: 2-Oxobutanoate <=> (S)-2-Aceto-2-hydroxybutanoate. Pyruvate + 2-Oxobutanoate <=> (S)-2-Aceto-2-hydroxybutanoate + CO2 (R08648, EC 2.2.1.6). Catalysed by acetolactate synthase I/II/III large subunit: GP475_05150, GP475_08550, GP475_11195; acetolactate synthase I/III small subunit: ilvN.
7) (S)-2-Aceto-2-hydroxybutanoate <=> (R)-3-Hydroxy-3-methyl-2-oxopentanoate (R05069, EC 1.1.1.86). Catalysed by ketol-acid reductoisomerase: ilvC.
8) (R)-3-Hydroxy-3-methyl-2-oxopentanoate <=> (R)-2,3-Dihydroxy-3-methylpentanoate. (R)-2,3-Dihydroxy-3-methylpentanoate + NADP+ <=> (R)-3-Hydroxy-3-methyl-2-oxopentanoate + NADPH + H+ (R05068, EC 1.1.1.86). Catalysed by ketol-acid reductoisomerase: ilvC.
9) (R)-2,3-Dihydroxy-3-methylpentanoate <=> (S)-3-Methyl-2-oxopentanoic acid. (R)-2,3-Dihydroxy-3-methylpentanoate <=> (S)-3-Methyl-2-oxopentanoic acid + H2O (R05070, EC 4.2.1.9). Catalysed by dihydroxy-acid dehydratase: ilvD.
10) (S)-3-Methyl-2-oxopentanoic acid <=> L-Isoleucine. L-Isoleucine + 2-Oxoglutarate <=> (S)-3-Methyl-2-oxopentanoic acid + L-Glutamate (R02199, EC 2.6.1.42). Catalysed by branched-chain amino acid aminotransferase: GP475_08010.

Histidine biosynthesis, PRPP => histidine (module M00026, complete in this genome):
1) 5-Phospho-alpha-D-ribose 1-diphosphate <=> 1-(5-Phospho-D-ribosyl)-ATP. 1-(5-Phospho-D-ribosyl)-ATP + Diphosphate <=> ATP + 5-Phospho-alpha-D-ribose 1-diphosphate (R01071, EC 2.4.2.17). Catalysed by ATP phosphoribosyltransferase: GP475_05940.
2) 1-(5-Phospho-D-ribosyl)-ATP <=> Phosphoribosyl-AMP. 1-(5-Phospho-D-ribosyl)-ATP + H2O <=> Phosphoribosyl-AMP + Diphosphate (R04035, EC 3.6.1.31). Catalysed by phosphoribosyl-ATP pyrophosphohydrolase: GP475_05945.
3) Phosphoribosyl-AMP <=> 5-(5-Phospho-D-ribosylaminoformimino)-1-(5-phosphoribosyl)-imidazole-4-carboxamide. Phosphoribosyl-AMP + H2O <=> 5-(5-Phospho-D-ribosylaminoformimino)-1-(5-phosphoribosyl)-imidazole-4-carboxamide (R04037, EC 3.5.4.19). Catalysed by phosphoribosyl-AMP cyclohydrolase: hisI (GP475_07565).
4) 5-(5-Phospho-D-ribosylaminoformimino)-1-(5-phosphoribosyl)-imidazole-4-carboxamide <=> N-(5'-Phospho-D-1'-ribulosylformimino)-5-amino-1-(5''-phospho-D-ribosyl)-4-imidazolecarboxamide (R04640, EC 5.3.1.16). Catalysed by phosphoribosyl isomerase A: priA (GP475_07580).
5) N-(5'-Phospho-D-1'-ribulosylformimino)-5-amino-1-(5''-phospho-D-ribosyl)-4-imidazolecarboxamide <=> D-erythro-1-(Imidazol-4-yl)glycerol 3-phosphate. N-(5'-Phospho-D-1'-ribulosylformimino)-5-amino-1-(5''-phospho-D-ribosyl)-4-imidazolecarboxamide + L-Glutamine <=> D-erythro-1-(Imidazol-4-yl)glycerol 3-phosphate + 1-(5'-Phosphoribosyl)-5-amino-4-imidazolecarboxamide + L-Glutamate (R04558, EC 4.3.2.10). Catalysed by imidazole glycerol-phosphate synthase subunit HisF: hisF (GP475_07570); imidazole glycerol-phosphate synthase subunit HisH: hisH (GP475_07585).
6) D-erythro-1-(Imidazol-4-yl)glycerol 3-phosphate <=> 3-(Imidazol-4-yl)-2-oxopropyl phosphate. D-erythro-1-(Imidazol-4-yl)glycerol 3-phosphate <=> 3-(Imidazol-4-yl)-2-oxopropyl phosphate + H2O (R03457, EC 4.2.1.19). Catalysed by imidazoleglycerol-phosphate dehydratase: hisB (GP475_07645).
7) 3-(Imidazol-4-yl)-2-oxopropyl phosphate <=> L-Histidinol phosphate. L-Histidinol phosphate + 2-Oxoglutarate <=> 3-(Imidazol-4-yl)-2-oxopropyl phosphate + L-Glutamate (R03243, EC 2.6.1.9). Catalysed by histidinol-phosphate aminotransferase: hisC (GP475_00955), hisC (GP475_01010), GP475_07650.
8) L-Histidinol phosphate <=> L-Histidinol. L-Histidinol phosphate + H2O <=> L-Histidinol + Orthophosphate (R03013, EC 3.1.3.15). Catalysed by histidinol-phosphatase: hisN (GP475_03510).
9) L-Histidinol <=> L-Histidinal. L-Histidinol + NAD+ <=> L-Histidinal + NADH + H+ (R03012, EC 1.1.1.23). Catalysed by histidinol dehydrogenase: hisD (GP475_07655).
10) L-Histidinal <=> L-Histidine. L-Histidinal + H2O + NAD+ <=> L-Histidine + NADH + H+ (R01163, EC 1.1.1.23). Catalysed by histidinol dehydrogenase: hisD.

C5 isoprenoid biosynthesis, non-mevalonate pathway (module M00096, complete in this genome):
1) D-Glyceraldehyde 3-phosphate + Pyruvate <=> 1-Deoxy-D-xylulose 5-phosphate. Pyruvate + D-Glyceraldehyde 3-phosphate <=> 1-Deoxy-D-xylulose 5-phosphate + CO2 (R05636, EC 2.2.1.7). Catalysed by 1-deoxy-D-xylulose-5-phosphate synthase: dxs (GP475_06655).
2) 1-Deoxy-D-xylulose 5-phosphate <=> 2-C-Methyl-D-erythritol 4-phosphate. 2-C-Methyl-D-erythritol 4-phosphate + NADP+ <=> 1-Deoxy-D-xylulose 5-phosphate + NADPH + H+ (R05688, EC 1.1.1.267). Catalysed by 1-deoxy-D-xylulose-5-phosphate reductoisomerase: GP475_07260.
3) 2-C-Methyl-D-erythritol 4-phosphate <=> 4-(Cytidine 5'-diphospho)-2-C-methyl-D-erythritol. 2-C-Methyl-D-erythritol 4-phosphate + CTP <=> 4-(Cytidine 5'-diphospho)-2-C-methyl-D-erythritol + Diphosphate (R05633, EC 2.7.7.60). Catalysed by 2-C-methyl-D-erythritol 4-phosphate cytidylyltransferase: GP475_10500.
4) 4-(Cytidine 5'-diphospho)-2-C-methyl-D-erythritol <=> 2-Phospho-4-(cytidine 5'-diphospho)-2-C-methyl-D-erythritol. 4-(Cytidine 5'-diphospho)-2-C-methyl-D-erythritol + ATP <=> 2-Phospho-4-(cytidine 5'-diphospho)-2-C-methyl-D-erythritol + ADP (R05634, EC 2.7.1.148). Catalysed by 4-diphosphocytidyl-2-C-methyl-D-erythritol kinase: GP475_04015.
5) 2-Phospho-4-(cytidine 5'-diphospho)-2-C-methyl-D-erythritol <=> 2-C-Methyl-D-erythritol 2,4-cyclodiphosphate. 2-Phospho-4-(cytidine 5'-diphospho)-2-C-methyl-D-erythritol <=> 2-C-Methyl-D-erythritol 2,4-cyclodiphosphate + CMP (R05637, EC 4.6.1.12). Catalysed by 2-C-methyl-D-erythritol 2,4-cyclodiphosphate synthase: GP475_10495.
6) 2-C-Methyl-D-erythritol 2,4-cyclodiphosphate <=> 1-Hydroxy-2-methyl-2-butenyl 4-diphosphate. 2-C-Methyl-D-erythritol 2,4-cyclodiphosphate + 2 Reduced ferredoxin <=> 1-Hydroxy-2-methyl-2-butenyl 4-diphosphate + H2O + 2 Oxidized ferredoxin (R08689, EC 1.17.7.1). Catalysed by (E)-4-hydroxy-3-methylbut-2-enyl-diphosphate synthase: ispG (GP475_07250). Alternatively: 1-Hydroxy-2-methyl-2-butenyl 4-diphosphate + H2O + Oxidized flavodoxin <=> 2-C-Methyl-D-erythritol 2,4-cyclodiphosphate + Reduced flavodoxin (R10859, EC 1.17.7.3). Catalysed by (E)-4-hydroxy-3-methylbut-2-enyl-diphosphate synthase: ispG.
7) 1-Hydroxy-2-methyl-2-butenyl 4-diphosphate <=> Isopentenyl diphosphate. 1-Hydroxy-2-methyl-2-butenyl 4-diphosphate + 2 Reduced ferredoxin + 2 H+ <=> Isopentenyl diphosphate + 2 Oxidized ferredoxin + H2O (R05884, EC 1.17.7.4). Catalysed by 4-hydroxy-3-methylbut-2-en-1-yl diphosphate reductase: GP475_04355.
8) Isopentenyl diphosphate <=> Dimethylallyl diphosphate (R01123, EC 5.3.3.2). Catalysed by isopentenyl-diphosphate Delta-isomerase: GP475_08505.

Shikimate pathway, phosphoenolpyruvate + erythrose-4P => chorismate (module M00022, complete in this genome):
1) Phosphoenolpyruvate + D-Erythrose 4-phosphate <=> 2-Dehydro-3-deoxy-D-arabino-heptonate 7-phosphate. Phosphoenolpyruvate + D-Erythrose 4-phosphate + H2O <=> 2-Dehydro-3-deoxy-D-arabino-heptonate 7-phosphate + Orthophosphate (R01826, EC 2.5.1.54). Catalysed by 3-deoxy-7-phosphoheptulonate synthase: GP475_07920.
2) 2-Dehydro-3-deoxy-D-arabino-heptonate 7-phosphate <=> 3-Dehydroquinate. 2-Dehydro-3-deoxy-D-arabino-heptonate 7-phosphate <=> 3-Dehydroquinate + Orthophosphate (R03083, EC 4.2.3.4). Catalysed by 3-dehydroquinate synthase: GP475_06370.
3) 3-Dehydroquinate <=> 3-Dehydroshikimate. 3-Dehydroquinate <=> 3-Dehydroshikimate + H2O (R03084, EC 4.2.1.10). Catalysed by 3-dehydroquinate dehydratase II: aroQ (GP475_06365).
4) 3-Dehydroshikimate <=> Shikimate. Reaction R02413. No gene is listed for this step.
5) Shikimate <=> Shikimate 3-phosphate. ATP + Shikimate <=> ADP + Shikimate 3-phosphate (R02412, EC 2.7.1.71). Catalysed by shikimate kinase: GP475_06375.
6) Shikimate 3-phosphate <=> 5-O-(1-Carboxyvinyl)-3-phosphoshikimate. Phosphoenolpyruvate + Shikimate 3-phosphate <=> Orthophosphate + 5-O-(1-Carboxyvinyl)-3-phosphoshikimate (R03460, EC 2.5.1.19). Catalysed by 3-phosphoshikimate 1-carboxyvinyltransferase: aroA (GP475_03300).
7) 5-O-(1-Carboxyvinyl)-3-phosphoshikimate <=> Chorismate. 5-O-(1-Carboxyvinyl)-3-phosphoshikimate <=> Chorismate + Orthophosphate (R01714, EC 4.2.3.5). Catalysed by chorismate synthase: aroC (GP475_06380).

Tryptophan biosynthesis, chorismate => tryptophan (module M00023, complete in this genome):
1) Chorismate <=> Anthranilate. Chorismate + Ammonia <=> Anthranilate + Pyruvate + H2O (R00985, EC 4.1.3.27). Catalysed by anthranilate synthase component I: GP475_12200; anthranilate synthase component II: GP475_12205. Alternatively: Chorismate + L-Glutamine <=> Anthranilate + Pyruvate + L-Glutamate (R00986, EC 4.1.3.27). Catalysed by anthranilate synthase component I: GP475_12200; anthranilate synthase component II: GP475_12205.
2) Anthranilate <=> N-(5-Phospho-D-ribosyl)anthranilate. N-(5-Phospho-D-ribosyl)anthranilate + Diphosphate <=> Anthranilate + 5-Phospho-alpha-D-ribose 1-diphosphate (R01073, EC 2.4.2.18). Catalysed by anthranilate phosphoribosyltransferase: trpD (GP475_12210).
3) N-(5-Phospho-D-ribosyl)anthranilate <=> 1-(2-Carboxyphenylamino)-1-deoxy-D-ribulose 5-phosphate (R03509, EC 5.3.1.24). Catalysed by indole-3-glycerol phosphate synthase / phosphoribosylanthranilate isomerase: trpCF (GP475_12215); phosphoribosyl isomerase A: priA.
4) 1-(2-Carboxyphenylamino)-1-deoxy-D-ribulose 5-phosphate <=> Indoleglycerol phosphate. 1-(2-Carboxyphenylamino)-1-deoxy-D-ribulose 5-phosphate <=> Indoleglycerol phosphate + CO2 + H2O (R03508, EC 4.1.1.48). Catalysed by indole-3-glycerol phosphate synthase / phosphoribosylanthranilate isomerase: trpCF.
5) Indoleglycerol phosphate <=> L-Tryptophan. L-Serine + Indoleglycerol phosphate <=> L-Tryptophan + D-Glyceraldehyde 3-phosphate + H2O (R02722, EC 4.2.1.20). Catalysed by tryptophan synthase alpha chain: trpA (GP475_12225); tryptophan synthase beta chain: trpB (GP475_12220).

Threonine biosynthesis, aspartate => homoserine => threonine (module M00018, complete in this genome):
1) L-Aspartate <=> 4-Phospho-L-aspartate. ATP + L-Aspartate <=> ADP + 4-Phospho-L-aspartate (R00480, EC 2.7.2.4). Catalysed by aspartate kinase: GP475_01370.
2) 4-Phospho-L-aspartate <=> L-Aspartate 4-semialdehyde. L-Aspartate 4-semialdehyde + Orthophosphate + NADP+ <=> 4-Phospho-L-aspartate + NADPH + H+ (R02291, EC 1.2.1.11). Catalysed by aspartate-semialdehyde dehydrogenase: GP475_01375.
3) L-Aspartate 4-semialdehyde <=> L-Homoserine. L-Homoserine + NAD+ <=> L-Aspartate 4-semialdehyde + NADH + H+ (R01773, EC 1.1.1.3). Catalysed by homoserine dehydrogenase: GP475_04805. Alternatively: L-Homoserine + NADP+ <=> L-Aspartate 4-semialdehyde + NADPH + H+ (R01775, EC 1.1.1.3). Catalysed by homoserine dehydrogenase: GP475_04805.
4) L-Homoserine <=> O-Phospho-L-homoserine. ATP + L-Homoserine <=> ADP + O-Phospho-L-homoserine (R01771, EC 2.7.1.39). Catalysed by homoserine kinase: GP475_04810.
5) O-Phospho-L-homoserine <=> L-Threonine. O-Phospho-L-homoserine + H2O <=> L-Threonine + Orthophosphate (R01466, EC 4.2.3.1). Catalysed by threonine synthase: GP475_08105.

Leucine biosynthesis, 2-oxoisovalerate => 2-oxoisocaproate (module M00432, complete in this genome):
1) 3-Methyl-2-oxobutanoic acid + Acetyl-CoA <=> alpha-Isopropylmalate. alpha-Isopropylmalate + CoA <=> Acetyl-CoA + 3-Methyl-2-oxobutanoic acid + H2O (R01213, EC 2.3.3.13). Catalysed by 2-isopropylmalate synthase: leuA (GP475_01360).
2) alpha-Isopropylmalate <=> (2R,3S)-3-Isopropylmalate. alpha-Isopropylmalate <=> 2-Isopropylmaleate + H2O (R03968, EC 4.2.1.33). Catalysed by 3-isopropylmalate/(R)-2-methylmalate dehydratase large subunit: leuC (GP475_05305); 3-isopropylmalate/(R)-2-methylmalate dehydratase small subunit: leuD (GP475_05310). Then: (2R,3S)-3-Isopropylmalate <=> 2-Isopropylmaleate + H2O (R04001, EC 4.2.1.33). Catalysed by 3-isopropylmalate/(R)-2-methylmalate dehydratase large subunit: leuC; 3-isopropylmalate/(R)-2-methylmalate dehydratase small subunit: leuD.
3) (2R,3S)-3-Isopropylmalate => 4-Methyl-2-oxopentanoate. (2R,3S)-3-Isopropylmalate + NAD+ <=> (2S)-2-Isopropyl-3-oxosuccinate + NADH + H+ (R04426, EC 1.1.1.85). Catalysed by 3-isopropylmalate dehydrogenase: GP475_05190. Then: 4-Methyl-2-oxopentanoate + CO2 <=> (2S)-2-Isopropyl-3-oxosuccinate (R01652). Non-enzymatic.

dTDP-L-Rha biosynthesis, Glc-1P => dTDP-L-Rha (module M00793, complete in this genome):
1) D-Glucose 1-phosphate <=> dTDP-glucose. dTTP + D-Glucose 1-phosphate <=> Diphosphate + dTDP-glucose (R02328, EC 2.7.7.24). Catalysed by glucose-1-phosphate thymidylyltransferase: rfbA (GP475_01720).
2) dTDP-glucose <=> dTDP-4-oxo-6-deoxy-D-glucose. dTDP-glucose <=> dTDP-4-oxo-6-deoxy-D-glucose + H2O (R06513, EC 4.2.1.46). Catalysed by dTDP-glucose 4,6-dehydratase: rfbB (GP475_01730).
3) dTDP-4-oxo-6-deoxy-D-glucose <=> dTDP-4-dehydro-beta-L-rhamnose (R06514, EC 5.1.3.13). Catalysed by dTDP-4-dehydrorhamnose 3,5-epimerase/reductase: rfbD (GP475_01725).
4) dTDP-4-dehydro-beta-L-rhamnose <=> dTDP-L-rhamnose. dTDP-L-rhamnose + NADP+ <=> dTDP-4-dehydro-beta-L-rhamnose + NADPH + H+ (R02777, EC 1.1.1.133). Catalysed by dTDP-4-dehydrorhamnose 3,5-epimerase/reductase: rfbD.

C10-C20 isoprenoid biosynthesis, bacteria (module M00364, complete in this genome):
1) Dimethylallyl diphosphate + Isopentenyl diphosphate <=> Geranyl diphosphate. Dimethylallyl diphosphate + Isopentenyl diphosphate <=> Diphosphate + Geranyl diphosphate (R01658, EC 2.5.1.1). Catalysed by geranylgeranyl diphosphate synthase, type I: GP475_07900.
2) Geranyl diphosphate + Isopentenyl diphosphate <=> trans,trans-Farnesyl diphosphate. Geranyl diphosphate + Isopentenyl diphosphate <=> Diphosphate + trans,trans-Farnesyl diphosphate (R02003, EC 2.5.1.10). Catalysed by geranylgeranyl diphosphate synthase, type I: GP475_07900.
3) trans,trans-Farnesyl diphosphate + Isopentenyl diphosphate <=> Geranylgeranyl diphosphate. trans,trans-Farnesyl diphosphate + Isopentenyl diphosphate <=> Diphosphate + Geranylgeranyl diphosphate (R02061, EC 2.5.1.29). Catalysed by geranylgeranyl diphosphate synthase, type I: GP475_07900.

Cysteine biosynthesis, serine => cysteine (module M00021, complete in this genome):
1) L-Serine <=> O-Acetyl-L-serine. L-Serine + Acetyl-CoA <=> O-Acetyl-L-serine + CoA (R00586, EC 2.3.1.30). Catalysed by serine O-acetyltransferase: cysE (GP475_10015).
2) O-Acetyl-L-serine + Hydrogen sulfide <=> L-Cysteine. O-Acetyl-L-serine + Hydrogen sulfide <=> L-Cysteine + Acetate (R00897, EC 2.5.1.47). Catalysed by cysteine synthase: cysK (GP475_10010).

Heme biosynthesis, plants and bacteria, glutamate => heme (module M00121, partly present):
1) L-Glutamate <=> L-Glutamyl-tRNA(Glu). tRNA(Glu) + L-Glutamate + ATP <=> L-Glutamyl-tRNA(Glu) + Diphosphate + AMP (R05578, EC 6.1.1.17). Catalysed by glutamyl-tRNA synthetase: GP475_01155, GP475_05215.
2) L-Glutamyl-tRNA(Glu) <=> (S)-4-Amino-5-oxopentanoate. L-Glutamyl-tRNA(Glu) + NADPH + H+ <=> (S)-4-Amino-5-oxopentanoate + tRNA(Glu) + NADP+ (R04109, EC 1.2.1.70). Catalysed by glutamyl-tRNA reductase: GP475_01905.
3) (S)-4-Amino-5-oxopentanoate <=> 5-Aminolevulinate. 5-Aminolevulinate <=> (S)-4-Amino-5-oxopentanoate (R02272, EC 5.4.3.8). Catalysed by glutamate-1-semialdehyde 2,1-aminomutase: hemL (GP475_01955).
4) 5-Aminolevulinate <=> Porphobilinogen. 2 5-Aminolevulinate <=> Porphobilinogen + 2 H2O (R00036, EC 4.2.1.24). Catalysed by porphobilinogen synthase: hemB (GP475_01925).
5) Porphobilinogen <=> Hydroxymethylbilane. 4 Porphobilinogen + H2O <=> Hydroxymethylbilane + 4 Ammonia (R00084, EC 2.5.1.61). Catalysed by hydroxymethylbilane synthase: hemC (GP475_01910).
6) Hydroxymethylbilane <=> Uroporphyrinogen III. Hydroxymethylbilane <=> Uroporphyrinogen III + H2O (R03165, EC 4.2.1.75). Catalysed by uroporphyrinogen III methyltransferase / synthase: GP475_01920.
7) Uroporphyrinogen III <=> Coproporphyrinogen III. Uroporphyrinogen III <=> Coproporphyrinogen III + 4 CO2 (R03197, EC 4.1.1.37). Catalysed by uroporphyrinogen decarboxylase: hemE (GP475_01940).
8) Coproporphyrinogen III <=> Protoporphyrinogen IX. Reaction R03220 or R06895. No gene is listed for this step.
9) Protoporphyrinogen IX <=> Protoporphyrin. Protoporphyrinogen IX + 3 Oxygen <=> Protoporphyrin + 3 Hydrogen peroxide (R03222, EC 1.3.3.4). Catalysed by protoporphyrinogen/coproporphyrinogen III oxidase: GP475_01945.
10) Protoporphyrin <=> Heme. Protoporphyrin + Fe2+ <=> Heme + 2 H+ (R00310, EC 4.98.1.1). Catalysed by protoporphyrin/coproporphyrin ferrochelatase: GP475_06040.

Riboflavin biosynthesis, plants and bacteria, GTP => riboflavin/FMN/FAD (module M00125, partly present):
1) GTP <=> 2,5-Diamino-6-(5-phospho-D-ribosylamino)pyrimidin-4(3H)-one. GTP + 4 H2O <=> Formate + 2,5-Diamino-6-(5-phospho-D-ribosylamino)pyrimidin-4(3H)-one + 2 Orthophosphate (R00425, EC 3.5.4.25). Catalysed by 3,4-dihydroxy 2-butanone 4-phosphate synthase / GTP cyclohydrolase II: GP475_06250.
2) 2,5-Diamino-6-(5-phospho-D-ribosylamino)pyrimidin-4(3H)-one <=> 5-Amino-6-(5'-phosphoribosylamino)uracil. 2,5-Diamino-6-(5-phospho-D-ribosylamino)pyrimidin-4(3H)-one + H2O <=> 5-Amino-6-(5'-phosphoribosylamino)uracil + Ammonia (R03459, EC 3.5.4.26). Catalysed by diaminohydroxyphosphoribosylaminopyrimidine deaminase / 5-amino-6-(5-phosphoribosylamino)uracil reductase: ribD (GP475_06260).
3) 5-Amino-6-(5'-phosphoribosylamino)uracil <=> 5-Amino-6-(5'-phospho-D-ribitylamino)uracil. 5-Amino-6-(5'-phospho-D-ribitylamino)uracil + NADP+ <=> 5-Amino-6-(5'-phosphoribosylamino)uracil + NADPH + H+ (R03458, EC 1.1.1.193). Catalysed by diaminohydroxyphosphoribosylaminopyrimidine deaminase / 5-amino-6-(5-phosphoribosylamino)uracil reductase: ribD.
4) 5-Amino-6-(5'-phospho-D-ribitylamino)uracil <=> 5-Amino-6-(1-D-ribitylamino)uracil. Reaction R07280. No gene is listed for this step.
5) New starting compound: D-Ribulose 5-phosphate <=> L-3,4-Dihydroxybutan-2-one 4-phosphate. D-Ribulose 5-phosphate <=> L-3,4-Dihydroxybutan-2-one 4-phosphate + Formate (R07281, EC 4.1.99.12). Catalysed by 3,4-dihydroxy 2-butanone 4-phosphate synthase / GTP cyclohydrolase II: GP475_06250.
6) 5-Amino-6-(1-D-ribitylamino)uracil + L-3,4-Dihydroxybutan-2-one 4-phosphate <=> 6,7-Dimethyl-8-(D-ribityl)lumazine. 5-Amino-6-(1-D-ribitylamino)uracil + L-3,4-Dihydroxybutan-2-one 4-phosphate <=> 6,7-Dimethyl-8-(D-ribityl)lumazine + 2 H2O + Orthophosphate (R04457, EC 2.5.1.78). Catalysed by 6,7-dimethyl-8-ribityllumazine synthase: GP475_06245.
7) 6,7-Dimethyl-8-(D-ribityl)lumazine <=> Riboflavin. 2 6,7-Dimethyl-8-(D-ribityl)lumazine <=> Riboflavin + 5-Amino-6-(1-D-ribitylamino)uracil (R00066, EC 2.5.1.9). Catalysed by riboflavin synthase: GP475_06255.
8) Riboflavin <=> FMN. ATP + Riboflavin <=> ADP + FMN (R00549, EC 2.7.1.26). Catalysed by riboflavin kinase / FMN adenylyltransferase: GP475_07140.
9) FMN <=> FAD. ATP + FMN <=> Diphosphate + FAD (R00161, EC 2.7.7.2). Catalysed by riboflavin kinase / FMN adenylyltransferase: GP475_07140.

Lysine biosynthesis, DAP aminotransferase pathway, aspartate => lysine (module M00527, partly present):
1) L-Aspartate <=> 4-Phospho-L-aspartate. Reaction R00480 (GP475_01370), as in step 1 of module M00018.
2) 4-Phospho-L-aspartate <=> L-Aspartate 4-semialdehyde. Reaction R02291 (GP475_01375), as in step 2 of module M00018.
3) L-Aspartate 4-semialdehyde <=> (2S,4S)-4-Hydroxy-2,3,4,5-tetrahydrodipicolinate. L-Aspartate 4-semialdehyde + Pyruvate <=> (2S,4S)-4-Hydroxy-2,3,4,5-tetrahydrodipicolinate + H2O (R10147, EC 4.3.3.7). Catalysed by 4-hydroxy-tetrahydrodipicolinate synthase: GP475_00355, dapA (GP475_07065).
4) (2S,4S)-4-Hydroxy-2,3,4,5-tetrahydrodipicolinate <=> 2,3,4,5-Tetrahydrodipicolinate. 2,3,4,5-Tetrahydrodipicolinate + NAD+ + H2O <=> (2S,4S)-4-Hydroxy-2,3,4,5-tetrahydrodipicolinate + NADH + H+ (R04198, EC 1.17.1.8). Catalysed by 4-hydroxy-tetrahydrodipicolinate reductase: GP475_07075. Alternatively: 2,3,4,5-Tetrahydrodipicolinate + NADP+ + H2O <=> (2S,4S)-4-Hydroxy-2,3,4,5-tetrahydrodipicolinate + NADPH + H+ (R04199, EC 1.17.1.8). Catalysed by 4-hydroxy-tetrahydrodipicolinate reductase: GP475_07075.
5) 2,3,4,5-Tetrahydrodipicolinate <=> LL-2,6-Diaminoheptanedioate. Reaction R07613. No gene is listed for this step.
6) LL-2,6-Diaminoheptanedioate <=> meso-2,6-Diaminoheptanedioate (R02735, EC 5.1.1.7). Catalysed by diaminopimelate epimerase: GP475_06940.
7) meso-2,6-Diaminoheptanedioate <=> L-Lysine. meso-2,6-Diaminoheptanedioate <=> L-Lysine + CO2 (R00451, EC 4.1.1.20). Catalysed by diaminopimelate decarboxylase: lysA (GP475_04800).

Menaquinone biosynthesis, chorismate (+ polyprenyl-PP) => menaquinol (module M00116, partly present):
1) Chorismate <=> Isochorismate (R01717, EC 5.4.4.2). Catalysed by isochorismate synthase: GP475_05210.
2) Isochorismate <=> 2-Succinyl-5-enolpyruvyl-6-hydroxy-3-cyclohexene-1-carboxylate. Isochorismate + 2-Oxoglutarate <=> 2-Succinyl-5-enolpyruvyl-6-hydroxy-3-cyclohexene-1-carboxylate + CO2 (R08165, EC 2.2.1.9). Catalysed by 2-succinyl-5-enolpyruvyl-6-hydroxy-3-cyclohexene-1-carboxylate synthase: GP475_02040.
3) 2-Succinyl-5-enolpyruvyl-6-hydroxy-3-cyclohexene-1-carboxylate <=> (1R,6R)-6-Hydroxy-2-succinylcyclohexa-2,4-diene-1-carboxylate. Reaction R08166. No gene is listed for this step.
4) (1R,6R)-6-Hydroxy-2-succinylcyclohexa-2,4-diene-1-carboxylate <=> 2-Succinylbenzoate. 2-Succinylbenzoate + H2O <=> (1R,6R)-6-Hydroxy-2-succinylcyclohexa-2,4-diene-1-carboxylate (R04031, EC 4.2.1.113). Catalysed by o-succinylbenzoate synthase: GP475_02025.
5) 2-Succinylbenzoate <=> 2-Succinylbenzoyl-CoA. ATP + 2-Succinylbenzoate + CoA <=> AMP + Diphosphate + 2-Succinylbenzoyl-CoA (R04030, EC 6.2.1.26). Catalysed by o-succinylbenzoate---CoA ligase: GP475_02015.
6) 2-Succinylbenzoyl-CoA <=> 1,4-Dihydroxy-2-naphthoyl-CoA. 2-Succinylbenzoyl-CoA <=> 1,4-Dihydroxy-2-naphthoyl-CoA + H2O (R07263, EC 4.1.3.36). Catalysed by naphthoate synthase: GP475_02020.
7) 1,4-Dihydroxy-2-naphthoyl-CoA <=> 1,4-Dihydroxy-2-naphthoate. Reaction R07262. No gene is listed for this step.
8) 1,4-Dihydroxy-2-naphthoate + all-trans-Polyprenyl diphosphate <=> Demethylmenaquinol. all-trans-Polyprenyl diphosphate + 1,4-Dihydroxy-2-naphthoate <=> Demethylmenaquinol + Diphosphate + CO2 (R10757, EC 2.5.1.74). Catalysed by 1,4-dihydroxy-2-naphthoate polyprenyltransferase: GP475_02010.
9) Demethylmenaquinol <=> Menaquinol. Demethylmenaquinol + S-Adenosyl-L-methionine <=> Menaquinol + S-Adenosyl-L-homocysteine (R09736, EC 2.1.1.163). Catalysed by demethylmenaquinone methyltransferase / 2-methoxy-6-polyprenyl-1,4-benzoquinol methylase: GP475_02055.

Trehalose biosynthesis, D-glucose-1P => trehalose (module M00565, partly present):
1) D-Glucose 1-phosphate <=> ADP-glucose. ATP + D-Glucose 1-phosphate <=> Diphosphate + ADP-glucose (R00948, EC 2.7.7.27). Catalysed by glucose-1-phosphate adenylyltransferase: glgC (GP475_04595).
2) ADP-glucose <=> Amylose. Reaction R02421. No gene is listed for this step.
3) Amylose <=> Starch (R02110, EC 2.4.1.18). Catalysed by 1,4-alpha-glucan branching enzyme: glgB (GP475_04965).
4) Starch <=> Maltodextrin. Starch + n H2O <=> (n+1) Maltodextrin (R11261, EC 3.2.1.68). Catalysed by isoamylase: glgX (GP475_07675).
5) Maltodextrin <=> 1-alpha-D-[(1->4)-alpha-D-Glucosyl](n-1)-alpha-D-glucopyranoside (R01824, EC 5.4.99.15). Catalysed by (1->4)-alpha-D-glucan 1-alpha-D-glucosylmutase: treY (GP475_07690).
6) 1-alpha-D-[(1->4)-alpha-D-Glucosyl](n-1)-alpha-D-glucopyranoside <=> alpha,alpha-Trehalose. 1-alpha-D-[(1->4)-alpha-D-Glucosyl](n-1)-alpha-D-glucopyranoside + H2O <=> alpha,alpha-Trehalose + Maltodextrin (R11256, EC 3.2.1.141). Catalysed by maltooligosyltrehalose trehalohydrolase: treZ (GP475_07715).

Ornithine-ammonia cycle (module M00978, partly present):
1) Ammonia <=> L-Glutamine. ATP + L-Glutamate + Ammonia <=> ADP + Orthophosphate + L-Glutamine (R00253, EC 6.3.1.2). Catalysed by glutamine synthetase: glnA (GP475_08065), glnA (GP475_08130).
2) L-Glutamine <=> Carbamoyl phosphate. 2 ATP + L-Glutamine + HCO3- + H2O <=> 2 ADP + Orthophosphate + L-Glutamate + Carbamoyl phosphate (R00575, EC 6.3.5.5). Catalysed by carbamoyl-phosphate synthase large subunit: carB (GP475_06325); carbamoyl-phosphate synthase small subunit: carA (GP475_06330).
3) Carbamoyl phosphate <=> L-Citrulline. Carbamoyl phosphate + L-Ornithine <=> Orthophosphate + L-Citrulline (R01398, EC 2.1.3.3). Catalysed by ornithine carbamoyltransferase: argF (GP475_05515).
4) L-Citrulline <=> N-(L-Arginino)succinate. ATP + L-Citrulline + L-Aspartate <=> AMP + Diphosphate + N-(L-Arginino)succinate (R01954, EC 6.3.4.5). Catalysed by argininosuccinate synthase: GP475_05525.
5) N-(L-Arginino)succinate <=> L-Arginine. N-(L-Arginino)succinate <=> Fumarate + L-Arginine (R01086, EC 4.3.2.1). Catalysed by argininosuccinate lyase: argH (GP475_05530).
6) L-Arginine <=> CO2 + Ammonia. Reaction R13308. No gene is listed for this step.

Glyoxylate cycle (module M00012, partly present):
1) Acetyl-CoA + Oxaloacetate <=> Citrate. Citrate + CoA <=> Acetyl-CoA + H2O + Oxaloacetate (R00351, EC 2.3.3.1, 2.3.3.5). Catalysed by citrate synthase: GP475_03665; 2-methylcitrate synthase: GP475_02980.
2) Citrate <=> cis-Aconitate. Citrate <=> cis-Aconitate + H2O (R01325, EC 4.2.1.3). Catalysed by aconitate hydratase A / 2-methylisocitrate dehydratase: acnA (GP475_06055).
3) cis-Aconitate <=> Isocitrate. Isocitrate <=> cis-Aconitate + H2O (R01900, EC 4.2.1.3). Catalysed by aconitate hydratase A / 2-methylisocitrate dehydratase: acnA.
4) Isocitrate <=> Glyoxylate. Reaction R00479. No gene is listed for this step.
5) Acetyl-CoA + Glyoxylate => (S)-Malate. Reaction R00472 or R00473 then R10612. No gene is listed for this step.
6) (S)-Malate <=> Oxaloacetate. (S)-Malate + NAD+ <=> Oxaloacetate + NADH + H+ (R00342, EC 1.1.1.37). Catalysed by malate dehydrogenase: GP475_09175.

Phenylalanine biosynthesis, chorismate => phenylpyruvate => phenylalanine (module M00024, partly present):
1) Chorismate <=> Prephenate (R01715, EC 5.4.99.5). Catalysed by chorismate mutase: GP475_03750.
2) Prephenate <=> Phenylpyruvate. Prephenate <=> Phenylpyruvate + H2O + CO2 (R01373, EC 4.2.1.51). Catalysed by prephenate dehydratase: pheA (GP475_11840).
3) Phenylpyruvate <=> L-Phenylalanine. L-Phenylalanine + 2-Oxoglutarate <=> Phenylpyruvate + L-Glutamate (R00694, EC 2.6.1.9). Catalysed by histidinol-phosphate aminotransferase: hisC, GP475_07650.

Further reactions:
3-Oxo-OPC8-CoA <=> OPC6-CoA. OPC6-CoA + Acetyl-CoA <=> CoA + 3-Oxo-OPC8-CoA (R07891, EC 2.3.1.16). Catalysed by acetyl-CoA acyltransferase: GP475_10810.
3-Oxo-OPC6-CoA <=> OPC4-CoA. OPC4-CoA + Acetyl-CoA <=> CoA + 3-Oxo-OPC6-CoA (R07895, EC 2.3.1.16). Catalysed by acetyl-CoA acyltransferase: GP475_10810.
3-Oxo-OPC4-CoA <=> (+)-7-Isojasmonic acid CoA. (+)-7-Isojasmonic acid CoA + Acetyl-CoA <=> CoA + 3-Oxo-OPC4-CoA (R07899, EC 2.3.1.16). Catalysed by acetyl-CoA acyltransferase: GP475_10810.
Acetyl-CoA <=> Acetoacetyl-CoA. 2 Acetyl-CoA <=> CoA + Acetoacetyl-CoA (R00238, EC 2.3.1.16, 2.3.1.9). Catalysed by acetyl-CoA C-acetyltransferase: GP475_00620, GP475_09250; acetyl-CoA acyltransferase: GP475_10810.
Glycolate + Oxygen <=> Glyoxylate + Hydrogen peroxide (R00475, EC 1.1.3.15). Catalysed by glycolate dehydrogenase FAD-linked subunit: GP475_09115.
Hydrogen peroxide <=> Oxygen. 2 Hydrogen peroxide <=> Oxygen + 2 H2O (R00009, EC 1.11.1.6). Catalysed by catalase: GP475_01390.
Glycine <=> L-Serine. 5,10-Methylenetetrahydrofolate + Glycine + H2O <=> Tetrahydrofolate + L-Serine (R00945, EC 2.1.2.1). Catalysed by glycine hydroxymethyltransferase: GP475_04270.
Glycine <=> Ammonia. Glycine + Tetrahydrofolate + NAD+ <=> 5,10-Methylenetetrahydrofolate + Ammonia + CO2 + NADH + H+ (R01221, EC 1.4.1.27). Catalysed by glycine cleavage system P protein (glycine dehydrogenase): gcvP (GP475_08025); dihydrolipoyl dehydrogenase: lpdA (GP475_01760); glycine cleavage system T protein (aminomethyltransferase): gcvT (GP475_08030); glycine cleavage system H protein: gcvH (GP475_08035).
2-Methoxy-6-all-trans-polyprenyl-1,4-benzoquinol <=> 5-Methoxy-2-methyl-3-(all-trans-polyprenyl)benzene-1,4-diol. S-Adenosyl-L-methionine + 2-Methoxy-6-all-trans-polyprenyl-1,4-benzoquinol <=> S-Adenosyl-L-homocysteine + 5-Methoxy-2-methyl-3-(all-trans-polyprenyl)benzene-1,4-diol (R09737, EC 2.1.1.201). Catalysed by demethylmenaquinone methyltransferase / 2-methoxy-6-polyprenyl-1,4-benzoquinol methylase: GP475_02055.
D-Fructose 6-phosphate <=> D-Mannose 6-phosphate. D-Mannose 6-phosphate <=> D-Fructose 6-phosphate (R00772, EC 5.3.1.8). Catalysed by mannose-6-phosphate isomerase: manA (GP475_03185).
D-Mannose 6-phosphate <=> D-Mannose 1-phosphate (R01818, EC 5.4.2.8). Catalysed by phosphomannomutase: GP475_03175, GP475_07410.
D-Mannose 1-phosphate <=> GDP-mannose. GTP + D-Mannose 1-phosphate <=> Diphosphate + GDP-mannose (R00885, EC 2.7.7.13). Catalysed by mannose-1-phosphate guanylyltransferase: GP475_03155.
Uroporphyrinogen III <=> Precorrin 2. 2 S-Adenosyl-L-methionine + Uroporphyrinogen III <=> 2 S-Adenosyl-L-homocysteine + Precorrin 2 (R03194, EC 2.1.1.107). Catalysed by uroporphyrinogen III methyltransferase / synthase: GP475_01920.
Indoleglycerol phosphate <=> Indole. Indoleglycerol phosphate <=> Indole + D-Glyceraldehyde 3-phosphate (R02340, EC 4.2.1.20). Catalysed by tryptophan synthase alpha chain: trpA; tryptophan synthase beta chain: trpB.
L-Methionine <=> S-Adenosyl-L-methionine. Orthophosphate + Diphosphate + S-Adenosyl-L-methionine <=> ATP + L-Methionine + H2O (R00177, EC 2.5.1.6). Catalysed by S-adenosylmethionine synthetase: GP475_06295.
O-Phospho-L-serine <=> N-[(2S)-2-Amino-2-carboxyethyl]-L-glutamate. O-Phospho-L-serine + L-Glutamate <=> N-[(2S)-2-Amino-2-carboxyethyl]-L-glutamate + Orthophosphate (R11705, EC 2.5.1.140). Catalysed by N-(2-amino-2-carboxyethyl)-L-glutamate synthase: GP475_01265.
Fe-coproporphyrin III <=> Heme. Fe-coproporphyrin III + 2 Hydrogen peroxide <=> Heme + 2 CO2 + 4 H2O (R11522, EC 1.3.98.5). Catalysed by hydrogen peroxide-dependent heme synthase: GP475_06640.
L-Arogenate <=> L-Phenylalanine. L-Arogenate <=> L-Phenylalanine + H2O + CO2 (R00691, EC 4.2.1.51). Catalysed by prephenate dehydratase: pheA.
3-Dehydroshikimate <=> 3,4-Dihydroxybenzoate. 3-Dehydroshikimate <=> 3,4-Dihydroxybenzoate + H2O (R01627, EC 4.2.1.118). Catalysed by 3-dehydroshikimate dehydratase: GP475_09290.
trans,trans-Farnesyl diphosphate <=> di-trans,poly-cis-Undecaprenyl diphosphate. trans,trans-Farnesyl diphosphate + 8 Isopentenyl diphosphate <=> di-trans,poly-cis-Undecaprenyl diphosphate + 8 Diphosphate (R06447, EC 2.5.1.31). Catalysed by undecaprenyl diphosphate synthase: GP475_08305.
Acetyl-CoA <=> Malonyl-CoA. ATP + Acetyl-CoA + HCO3- <=> ADP + Orthophosphate + Malonyl-CoA (R00742, EC 6.4.1.2). Catalysed by acetyl-CoA carboxylase, biotin carboxylase subunit: GP475_11055; acetyl-CoA carboxylase biotin carboxyl carrier protein: GP475_11050; acetyl-CoA/propionyl-CoA/long-chain acyl-CoA carboxylase, biotin carboxylase, biotin carboxyl carrier protein: GP475_03030.
Acetate <=> Acetyl-CoA. ATP + Acetate + CoA <=> AMP + Diphosphate + Acetyl-CoA (R00235, EC 6.2.1.1). Catalysed by acetyl-CoA synthetase: GP475_00600, GP475_10835.
Propanoyl-CoA + Acetyl-CoA <=> 2-Methylacetoacetyl-CoA. Propanoyl-CoA + Acetyl-CoA <=> CoA + 2-Methylacetoacetyl-CoA (R00927, EC 2.3.1.16). Catalysed by acetyl-CoA acyltransferase: GP475_10810.
cis-beta-D-Glucosyl-2-hydroxycinnamate <=> cis-2-Hydroxycinnamate. cis-beta-D-Glucosyl-2-hydroxycinnamate + H2O <=> cis-2-Hydroxycinnamate + D-Glucose (R04998, EC 3.2.1.21). Catalysed by beta-glucosidase: GP475_10090.
Acetaldehyde <=> Acetate. Acetaldehyde + NADP+ + H2O <=> Acetate + NADPH + H+ (R00711, EC 1.2.1.-). Catalysed by aldehyde dehydrogenase: GP475_11165.
